ATP-driven transport in an organism or community that the file does not name
Subsystem of SRR9275121.asm1 (Gibbons-Lab/2021_microbiome_course_data), a genome-scale metabolic model of an organism or community that the file does not name. It holds 12 reactions and 17 genes.
The model file names no subsystems; reactions are grouped by the subsystem or pathway that their identifiers have in BiGG, VMH, KEGG or MetaCyc, so a group may be only a fragment of its pathway.

1. L-arginine transport via ABC system (ARGabc), EC 3.6.3.21
   L-Arginine [extracellular space] + ATP [cytosol] + H2O [cytosol] -> ADP [cytosol] + L-Arginine [cytosol] + H+ [cytosol] + Phosphate [cytosol]
   Genes: k141_23_96 or k141_33_98 or k141_33_99 or (k141_33_97 and k141_33_99) or (k141_33_96 and k141_33_98 and k141_33_99)

2. L-asparagine transport via ABC system (ASNabc)
   L-Asparagine [extracellular space] + ATP [cytosol] + H2O [cytosol] -> ADP [cytosol] + L-Asparagine [cytosol] + H+ [cytosol] + Phosphate [cytosol]
   Genes: k141_23_96 or k141_33_98 or k141_33_99

3. Glycine transport via ABC system (GLYabc)
   ATP [cytosol] + Glycine [extracellular space] + H2O [cytosol] -> ADP [cytosol] + Glycine [cytosol] + H+ [cytosol] + Phosphate [cytosol]
   Genes: k141_23_96 or k141_33_98 or k141_33_99

4. L-lysine transport via ABC system (LYSabc), EC 3.6.3.21
   ATP [cytosol] + H2O [cytosol] + L-Lysine [extracellular space] -> ADP [cytosol] + H+ [cytosol] + L-Lysine [cytosol] + Phosphate [cytosol]
   Genes: k141_23_96 or k141_33_171 or k141_33_98 or k141_33_99

5. NAabc
   ATP [cytosol] + H2O [cytosol] + Sodium [extracellular space] -> ADP [cytosol] + H+ [cytosol] + Sodium [cytosol] + Phosphate [cytosol]
   Genes: k141_25_75 or k141_25_86 or k141_51_337

6. NO3abc
   ATP [cytosol] + H2O [cytosol] + Nitrate [extracellular space] -> ADP [cytosol] + H+ [cytosol] + Nitrate [cytosol] + Phosphate [cytosol]
   Genes: k141_25_208

7. PHEabc
   ATP [cytosol] + H2O [cytosol] + L-Phenylalanine [extracellular space] -> ADP [cytosol] + H+ [cytosol] + L-Phenylalanine [cytosol] + Phosphate [cytosol]
   Genes: k141_23_96 or k141_33_98 or k141_33_99

8. Raffinose transport via ABC system (import) (RAFFabc)
   ATP [cytosol] + H2O [cytosol] + Raffinose [extracellular space] -> ADP [cytosol] + H+ [cytosol] + Phosphate [cytosol] + Raffinose [cytosol]
   Genes: k141_19_15 and k141_19_16

9. L-serine transport via ABC system (SERabc)
   ATP [cytosol] + H2O [cytosol] + L-Serine [extracellular space] -> ADP [cytosol] + H+ [cytosol] + Phosphate [cytosol] + L-Serine [cytosol]
   Genes: k141_23_96 or k141_33_98 or k141_33_99

10. L-threonine transport via ABC system (THRabc)
   ATP [cytosol] + H2O [cytosol] + L-Threonine [extracellular space] -> ADP [cytosol] + H+ [cytosol] + Phosphate [cytosol] + L-Threonine [cytosol]
   Genes: k141_23_96 or k141_33_98 or k141_33_99 or (k141_33_244 and k141_33_245 and k141_33_246 and k141_33_247 and k141_33_248)

11. TRPabc
   ATP [cytosol] + H2O [cytosol] + L-Tryptophan [extracellular space] -> ADP [cytosol] + H+ [cytosol] + Phosphate [cytosol] + L-Tryptophan [cytosol]
   Genes: k141_23_96 or k141_33_98 or k141_33_99

12. TYRabc
   ATP [cytosol] + H2O [cytosol] + L-Tyrosine [extracellular space] -> ADP [cytosol] + H+ [cytosol] + Phosphate [cytosol] + L-Tyrosine [cytosol]
   Genes: k141_23_96 or k141_33_98 or k141_33_99